Cardiolipin Biosynthesis CL(16:0/16:1(9Z)/18:1(11Z)/18:1(11Z)) (SMP0083498, PW084516)

Organism: Caenorhabditis elegans
Category: Metabolite Pathway / Metabolic

Summary
Cardiolipin (CL) is an important component of the inner mitochondrial membrane where it constitutes about 20% of the total lipid composition. It is essential for the optimal function of numerous enzymes that are involved in mitochondrial energy metabolism (Wikipedia). Cardiolipin biosynthesis occurs mainly in the mitochondria, but there also exists an alternative synthesis route for CDP-diacylglycerol that takes place in the endoplasmic reticulum. This second route may supplement this pathway. All membrane-localized enzymes are coloured dark green in the image. First, dihydroxyacetone phosphate (or glycerone phosphate) from glycolysis is used by the cytosolic enzyme glycerol-3-phosphate dehydrogenase [NAD(+)] to synthesize sn-glycerol 3-phosphate. Second, the mitochondrial outer membrane enzyme glycerol-3-phosphate acyltransferase esterifies an acyl-group to the sn-1 position of sn-glycerol 3-phosphate to form 1-acyl-sn-glycerol 3-phosphate (lysophosphatidic acid or LPA). Third, the enzyme 1-acyl-sn-glycerol-3-phosphate acyltransferase converts LPA into phosphatidic acid (PA or 1,2-diacyl-sn-glycerol 3-phosphate) by esterifying an acyl-group to the sn-2 position of the glycerol backbone. PA is then transferred to the inner mitochondrial membrane to continue cardiolipin synthesis. Fourth, magnesium-dependent phosphatidate cytidylyltransferase catalyzes the conversion of PA into CDP-diacylglycerol. Fifth, CDP-diacylglycerol--glycerol-3-phosphate 3-phosphatidyltransferase synthesizes phosphatidylglycerophosphate (PGP). Sixth, phosphatidylglycerophosphatase and protein-tyrosine phosphatase dephosphorylates PGP to form phosphatidylglycerol (PG). Last, cardiolipin synthase catalyzes the synthesis of cardiolipin by transferring a phosphatidyl group from a second CDP-diacylglycerol to PG.

Proteins
Probable glycerol-3-phosphate dehydrogenase 2 (gpdh-2, P34517); Probable cardiolipin synthase (CMP-forming) (crls-1, O01916); Uncharacterized protein (F13D11.3, Q19388); CDP-diacylglycerol--glycerol-3-phosphate 3-phosphatidyltransferase (pgs-1, Q9BL79); Phosphatidate cytidylyltransferase (cdgs-1, P53439); Putative 1-acyl-sn-glycerol-3-phosphate acyltransferase acl-1 (acl-1, Q93841); Probable glycerol-3-phosphate acyltransferase, mitochondrial (acl-6, Q22949)

Metabolites
CDP-DG(16:0/16:1(9Z)); CDP-DG(18:1(11Z)/18:1(11Z)); CL(16:0/16:1(9Z)/18:1(11Z)/18:1(11Z)); Coenzyme A; Cytidine monophosphate; Cytidine triphosphate; Dihydroxyacetone phosphate; Glycerol 3-phosphate; Hydrogen Ion; LPA(16:0/0:0); NAD; NADH; PA(16:0/16:1(9Z)); PG(16:0/16:1(9Z)); PGP(16:0/16:1(9Z)); Palmitoleyl-CoA; Palmityl-CoA; Phosphate; Pyrophosphate; Water

Reactions
1. NADH + Dihydroxyacetone phosphate + Hydrogen Ion => NAD + Glycerol 3-phosphate; catalysed by Glycerol-3-phosphate dehydrogenase [NAD(+)], cytoplasmic (gpdh-2)
2. Palmityl-CoA + Glycerol 3-phosphate => Coenzyme A + LPA(16:0/0:0); catalysed by Probable glycerol-3-phosphate acyltransferase, mitochondrial (acl-6)
3. LPA(16:0/0:0) + Palmitoleyl-CoA => Coenzyme A + PA(16:0/16:1(9Z)); catalysed by Putative 1-acyl-sn-glycerol-3-phosphate acyltransferase acl-1 (acl-1)
4. Transport: PA(16:0/16:1(9Z)) [Mitochondrial Outer Membrane] => PA(16:0/16:1(9Z)) [Mitochondrial Inner Membrane]
5. Cytidine triphosphate + PA(16:0/16:1(9Z)) => CDP-DG(16:0/16:1(9Z)) + Pyrophosphate; catalysed by Phosphatidate cytidylyltransferase (cdgs-1); EC 2.7.7.41
6. CDP-DG(16:0/16:1(9Z)) + Glycerol 3-phosphate => PGP(16:0/16:1(9Z)) + Cytidine monophosphate; catalysed by CDP-diacylglycerol--glycerol-3-phosphate 3-phosphatidyltransferase (pgs-1); EC 2.7.8.5
7. PGP(16:0/16:1(9Z)) + Water => PG(16:0/16:1(9Z)) + Phosphate; catalysed by Uncharacterized protein (F13D11.3)
8. PG(16:0/16:1(9Z)) + CDP-DG(18:1(11Z)/18:1(11Z)) => CL(16:0/16:1(9Z)/18:1(11Z)/18:1(11Z)) + Cytidine monophosphate; catalysed by Probable cardiolipin synthase (CMP-forming) (crls-1)

Linked pathways
Glycolysis via Dihydroxyacetone phosphate

References
PMID 22409430, PMID 28978773, PMID 26121959, PMID 7906398, PMID 9851916, PMID 24449268